KBase model GCF_000194605.1: Pyrimidine metabolism
Organism: Fluviicola taffensis DSM 16823
33 reactions and 33 genes.
The model file names no subsystems; reactions are grouped by the subsystem or pathway that their identifiers have in BiGG, VMH, KEGG or MetaCyc, so a group may be only a fragment of its pathway.

- ATP + CMP + H+ <=> ADP + CDP in the cytosol. ATP:CMP phosphotransferase (EC 2.7.4.14, 2.7.4.25), encoded by FLUTA_RS13825. KEGG R00512.
- CDP + trdrd => H2O + dCDP + trdox in the cytosol. 2'-Deoxycytidine diphosphate:oxidized-thioredoxin 2'-oxidoreductase (EC 1.17.4.1), encoded by FLUTA_RS09050 or FLUTA_RS09055. KEGG R02024.
- ATP + dCDP <=> ADP + dCTP in the cytosol. ATP:dCDP phosphotransferase (EC 2.7.4.6), encoded by FLUTA_RS12530. KEGG R02326.
- ATP + H+ + dCMP <=> ADP + dCDP in the cytosol. ATP:dCMP phosphotransferase (EC 2.7.4.14, 2.7.4.25), encoded by FLUTA_RS13825. KEGG R01665.
- NADPH + H+ + trdox <=> NADP + trdrd in the cytosol. NADPH:oxidized-thioredoxin oxidoreductase (EC 1.6.4.5, 1.8.1.9), encoded by FLUTA_RS17260 and FLUTA_RS04155 and FLUTA_RS19125 and FLUTA_RS19565. KEGG R02016.
- UDP + trdrd => H2O + dUDP + trdox in the cytosol. 2'-Deoxyuridine 5'-diphosphate:oxidized-thioredoxin 2'-oxidoreductase (EC 1.17.4.1), encoded by FLUTA_RS09050 or FLUTA_RS09055. KEGG R02018.
- ATP + dUDP <=> ADP + dUTP in the cytosol. ATP:dUDP phosphotransferase (EC 2.7.4.6), encoded by FLUTA_RS12530. KEGG R02331.
- H2O + dUTP => PPi + 2 H+ + dUMP in the cytosol. dUTP nucleotidohydrolase (EC 3.6.1.19, 3.6.1.23), encoded by FLUTA_RS08200. KEGG R02100.
- ATP + Deoxyuridine <=> ADP + H+ + dUMP in the cytosol. ATP:deoxyuridine 5'-phosphotransferase (EC 2.7.1.21), encoded by FLUTA_RS05750. KEGG R02099.
- H2O + dUMP => Phosphate + Deoxyuridine in the cytosol. 2'-Deoxyuridine 5'-monophosphate phosphohydrolase (EC 3.1.3.5), encoded by (FLUTA_RS13760 and FLUTA_RS13755 and FLUTA_RS15130) or FLUTA_RS06055. KEGG R02102.
- Phosphate + Deoxyuridine <=> Uracil + deoxyribose-1-phosphate in the cytosol. deoxyuridine:orthophosphate 2-deoxy-D-ribosyltransferase (EC 2.4.2.1, 2.4.2.23, 2.4.2.3), encoded by FLUTA_RS13530 and FLUTA_RS14265. KEGG R02484.
- Uracil + ribose-5-phosphate => H2O + Pseudouridine 5'-phosphate in the cytosol. uracil hydro-lyase (adding D-ribose 5-phosphate;pseudouridine-5'-phosphate-forming) (EC 3.2.-.-, 4.2.1.70), encoded by (FLUTA_RS04635 and FLUTA_RS11560) or (FLUTA_RS00215 and FLUTA_RS10500 and FLUTA_RS06865). KEGG R01055.
- Uracil + PRPP => PPi + H+ + UMP in the cytosol. UMP:diphosphate phospho-alpha-D-ribosyltransferase (EC 2.4.2.9), encoded by FLUTA_RS11210 and FLUTA_RS16430. KEGG R00966.
- H2O + UMP => Phosphate + Uridine in the cytosol. Uridine 5'-monophosphate phosphohydrolase (EC 3.1.3.5), encoded by FLUTA_RS13760 and FLUTA_RS13755 and FLUTA_RS15130. KEGG R00963.
- ATP + H+ + UMP => ADP + UDP in the cytosol. ATP:UMP phosphotransferase (EC 2.7.4.14, 2.7.4.22, 2.7.4.4), no gene assigned. KEGG R00158.
- 5-10-Methylenetetrahydrofolate + dUMP => dTMP + Dihydrofolate in the cytosol. 5,10-Methylenetetrahydrofolate:dUMP C-methyltransferase (EC 2.1.1.45), encoded by FLUTA_RS04255. KEGG R02101.
- H2O + dTMP => Phosphate + Thymidine in the cytosol. Thymidylate 5'-phosphohydrolase (EC 3.1.3.35, 3.1.3.5), encoded by FLUTA_RS13760 and FLUTA_RS13755 and FLUTA_RS15130. KEGG R01569.
- ATP + Thymidine <=> ADP + H+ + dTMP in the cytosol. ATP:thymidine 5'-phosphotransferase (EC 2.7.1.21), encoded by FLUTA_RS05750. KEGG R01567.
- ATP + H+ + dTMP <=> ADP + dTDP in the cytosol. ATP:dTMP phosphotransferase (EC 2.7.4.12, 2.7.4.13, 2.7.4.9), encoded by FLUTA_RS09920. KEGG R02094.
- ATP + dTDP <=> ADP + TTP in the cytosol. ATP:dTDP phosphotransferase (EC 2.7.4.6), encoded by FLUTA_RS12530. KEGG R02093.
- ATP + CDP <=> ADP + CTP in the cytosol. ATP:CDP phosphotransferase (EC 2.7.4.6), encoded by FLUTA_RS12530. KEGG R00570.
- ATP + NH3 + UTP <=> ADP + Phosphate + CTP + 2 H+ in the cytosol. UTP:ammonia ligase(ADP-forming) (EC 6.3.4.2), encoded by FLUTA_RS17530. KEGG R00571.
- H2O + dCMP => Phosphate + Deoxycytidine in the cytosol. 2'-Deoxycytidine 5'-monophosphate phosphohydrolase (EC 3.1.3.-, 3.1.3.5), encoded by FLUTA_RS13760 and FLUTA_RS13755 and FLUTA_RS15130. KEGG R01664.
- H2O + H+ + dCMP => NH3 + dUMP in the cytosol. dCMP aminohydrolase (EC 3.5.4.12), encoded by FLUTA_RS07995. KEGG R01663.
- PRPP + Orotate => PPi + H+ + Orotidylic acid in the cytosol. Orotidine-5'-phosphate:diphosphate phospho-alpha-D-ribosyl-transferase (EC 2.4.2.10), encoded by FLUTA_RS13390. KEGG R01870.
- H+ + Orotidylic acid => CO2 + UMP in the cytosol. orotidine-5'-phosphate carboxy-lyase (UMP-forming) (EC 4.1.1.23), encoded by FLUTA_RS10540. KEGG R00965.
- H2O + S-Dihydroorotate <=> H+ + N-Carbamoyl-L-aspartate in the cytosol. (S)-Dihydroorotate amidohydrolase (EC 3.5.2.3), encoded by FLUTA_RS00870. KEGG R01993.
- H2O + CMP => Phosphate + Cytidine in the cytosol. Cytidine-5'-monophosphate phosphohydrolase (EC 3.1.3.5, 3.1.3.91), encoded by FLUTA_RS13760 and FLUTA_RS13755 and FLUTA_RS15130. KEGG R00511.
- ITP + Cytidine <=> CMP + H+ + IDP in the cytosol. ITP:cytidine 5'-phosphotransferase (EC 2.7.1.48), encoded by FLUTA_RS13825. KEGG R00962.
- H2O + 2 ATP + L-Glutamine + H2CO3 => 2 ADP + Phosphate + L-Glutamate + 2 H+ + Carbamoylphosphate in the cytosol. hydrogen-carbonate:L-glutamine amido-ligase (ADP-forming, carbamate-phosphorylating) (EC 6.3.5.5), encoded by FLUTA_RS03780 and FLUTA_RS19155. KEGG R00575.
- L-Aspartate + Carbamoylphosphate => Phosphate + H+ + N-Carbamoyl-L-aspartate in the cytosol. Carbamoyl-phosphate:L-aspartate carbamoyltransferase (EC 2.1.3.2), encoded by FLUTA_RS16435. KEGG R01397.
- ATP + UDP <=> ADP + UTP in the cytosol. ATP:UDP phosphotransferase (EC 2.7.4.6), encoded by FLUTA_RS12530. KEGG R00156.
- H2O + ATP + L-Glutamine + UTP => ADP + Phosphate + L-Glutamate + CTP + 2 H+ in the cytosol. UTP:L-glutamine amido-ligase (ADP-forming) (EC 6.3.4.2), encoded by FLUTA_RS17530. KEGG R00573.

Genes: FLUTA_RS13825, FLUTA_RS12530, FLUTA_RS13760, FLUTA_RS13755, FLUTA_RS15130, FLUTA_RS10540, FLUTA_RS07995, FLUTA_RS13390, FLUTA_RS00870, FLUTA_RS05750, FLUTA_RS04635, FLUTA_RS11560, FLUTA_RS00215, FLUTA_RS10500, FLUTA_RS06865, FLUTA_RS11210, FLUTA_RS16430, FLUTA_RS17530, FLUTA_RS16435, FLUTA_RS03780, FLUTA_RS19155, FLUTA_RS09050, FLUTA_RS09055, FLUTA_RS06055, FLUTA_RS13530, FLUTA_RS14265, FLUTA_RS08200, FLUTA_RS09920, FLUTA_RS17260, FLUTA_RS04155, FLUTA_RS19125, FLUTA_RS19565, FLUTA_RS04255